One subsystem of AGORA2 Streptococcus agalactiae FSL S3 586, a genome-scale metabolic model of Streptococcus agalactiae FSL S3 586, version 2.01: 9 reactions and 13 genes.

- L-arginine + Glyceraldehyde 3-phosphate <-> H+ + L-N2-(2-Carboxyethyl)arginine + phosphate in the cytosol. D-Glyceraldehyde 3-phosphate phosphatase, encoded by SAG0014_RS15025 or WP_001226237.1 or SAG0014_RS20840 or murA.
- CO2 + H2O <-> H+ + Bicarbonate in the cytosol. Carboxylic Acid Dissociation (EC 4.2.1.1), encoded by SAG0014_RS22995 or (QOR44_RS02155 or WP_000214742.1).
- tRNA-Containing-N7-Methylguanine + S-Adenosyl-L-homocysteine + H+ <-> tRNA-Guanine + S-Adenosyl-L-methionine in the cytosol. S-Adenosyl-L-Methionine:tRNA Guanine N7-Methyltransferase; (EC 2.1.1.33), encoded by WP_000670024.1.
- 2-Hydroxymethylnaphthalene + NAD+ <-> 2-Naphthaldehyde + H+ + NADH in the cytosol. alcohol:NAD+ oxidoreductase, encoded by WP_001200715.1 or SAG0014_RS22500 or SAG0014_RS13740 or SAG0014_RS22495.
- 1-Hydroxymethylnaphthalene + NAD+ <-> 1-Naphthaldehyde + H+ + NADH in the cytosol. alcohol:NAD+ oxidoreductase, encoded by SAG0014_RS22495 or SAG0014_RS13740 or WP_001200715.1 or SAG0014_RS22500.
- Primary alcohol + NAD+ <-> Aldehyde + H+ + NADH in the cytosol. primary_alcohol:NAD+ oxidoreductase, encoded by WP_001200715.1 or SAG0014_RS22500 or SAG0014_RS22495 or SAG0014_RS13740.
- Secondary alcohol + NAD+ <-> H+ + Ketone + NADH in the cytosol. Secondary_alcohol:NAD+ oxidoreductase, encoded by SAG0014_RS22495 or SAG0014_RS13740 or WP_001200715.1 or SAG0014_RS22500.
- D-tagatofuranose 6-phosphate(2-) + CTP <-> D-tagatofuranose 1,6-bisphosphate(4-) + CDP + H+ in the cytosol. CTP:D-Tagatose 6-Phosphate 1-Phosphotransferase, encoded by SAG0014_RS20985.
- D-tagatofuranose 6-phosphate(2-) + ITP(3-) <-> D-tagatofuranose 1,6-bisphosphate(4-) + H+ + IDP(3-) in the cytosol. ITP:D-Tagatose 6-Phosphate 1-Phosphotransferase, encoded by SAG0014_RS20985.

Subsystem: Miscellaneous